SRR9274945.asm1 (Gibbons-Lab/2021_microbiome_course_data): Glyoxylate and dicarboxylate metabolism
Organism: an organism or community that the file does not name
4 reactions and 3 genes.
The model file names no subsystems; reactions are grouped by the subsystem or pathway that their identifiers have in BiGG, VMH, KEGG or MetaCyc, so a group may be only a fragment of its pathway.

reaction | equation | compartment | EC | gene rule | PMID
DDPGA: 2-dehydro-3-deoxy-phosphogluconate aldolase | 4 Hydroxy 2 oxoglutarate <=> Glyoxylate + Pyruvate | cytosol | 4.1.3.16, 4.1.3.42 | - | -
GLXO1: Glyoxylate oxidase | Glyoxylate + H2O + NAD+ => 2 H+ + NADH + Oxalate | cytosol | - | k141_20_111 | -
SPT_syn: Serine-glyoxilate aminotransferase | Glyoxylate + L-Serine <=> Glycine + Hydroxypyruvate | cytosol | 2.6.1.45 | - | -
HBCHLR: (3R)-3-Hydroxybutanoyl-CoA hydro-lyase | (R)-3-Hydroxybutyryl-CoA <=> Crotonoyl-CoA + H2O | cytosol | 4.2.1.55 | k141_16_449 or k141_16_450 | -